Generated by homology with MetaCyc database (JunGeng/Microbiota-D3): nicotine biosynthesis
Organism: Ruminococcus sp. 5
3 reactions and 3 genes.

1. L-aspartate oxidase (L-ASPARTATE-OXID-RXN), EC 1.4.3.16
   L-aspartate + oxygen -> hydrogen peroxide + 2-iminosuccinate + H+  (system)
   Genes: WP_008706164.1
   Rhea 25877; KEGG R00481, R00357

2. quinolinate synthase (QUINOLINATE-SYNTHA-RXN), EC 2.5.1.72
   glycerone phosphate + 2-iminosuccinate -> phosphate + quinolinate + 2 H2O  (system)
   Genes: WP_008706161.1
   Rhea 25889; KEGG R04292

3. quinolinate phosphoribosyl transferase (decarboxylating);quinolinate phosphoribosyltransferase (decarboxylating);nicotinate-nucleotide pyrophosphorylase (QUINOPRIBOTRANS-RXN), EC 2.4.2.19
   2 H+ + 5-phospho-alpha-D-ribose 1-diphosphate + quinolinate -> CO2 + beta-nicotinate D-ribonucleotide + diphosphate  (system)
   Genes: WP_008706163.1
   Rhea 12735; KEGG R03348

Genes: WP_008706164.1, WP_008706163.1, WP_008706161.1